One subsystem of YH_bin_36_pep (JianfengLiu1/Biohydrogen_GEMs_iMeta), a genome-scale metabolic model of an organism or community that the file does not name: 74 reactions and 10 genes.
The model file names no subsystems; reactions are grouped by the subsystem or pathway that their identifiers have in BiGG, VMH, KEGG or MetaCyc, so a group may be only a fragment of its pathway.

1. 2 acyl acyl carrier protein glycerophospho glycerol acyltransferase  n C160
   2-Acyl-sn-glycero-3-phosphoglycerol (n-C16:1) + Cis-hexadec-9-enoyl-[acyl-carrier protein] (n-C16:1) -> Acyl carrier protein + Phosphatidylglycerol (dihexadec-9-enoyl, n-C16:1)  (cytosol)

2. 2-acyl-glycerophospho-glycerol acyltransferase (n-C14:0)
   2-Acyl-sn-glycero-3-phosphoglycerol (n-C14:0) + ATP + Tetradecanoate (n-C14:0) -> AMP + Phosphatidylglycerol (ditetradecanoyl, n-C14:0) + Diphosphate  (cytosol)

3. 2-acyl-glycerophospho-glycerol acyltransferase (n-C18:0)
   2-Acyl-sn-glycero-3-phosphoglycerol (n-C18:0) + ATP + Octadecanoate (n-C18:0) -> AMP + Phosphatidylglycerol (dioctadecanoyl, n-C18:0) + Diphosphate  (cytosol)

4. 2-acyl-glycerophospho-glycerol acyltransferase (n-C18:1)
   2-Acyl-sn-glycero-3-phosphoglycerol (n-C18:1) + ATP + Octadecenoate (n-C18:1) -> AMP + Phosphatidylglycerol (dioctadec-11-enoyl, n-C18:1) + Diphosphate  (cytosol)

5. Diacylglycerol kinase (n-C12:0)
   1,2-Diacyl-sn-glycerol (didodecanoyl, n-C12:0) + ATP -> ADP + H+ + 1,2-didodecanoyl-sn-glycerol 3-phosphate  (cytosol)

6. CDP-diacylglycerol synthetase (n-C12:0), EC 2.7.7.41
   CTP + H+ + 1,2-didodecanoyl-sn-glycerol 3-phosphate -> CDP-1,2-didodecanoylglycerol + Diphosphate  (cytosol)
   Genes: YH_bin_36_GM000856 or YH_bin_36_GM002027

7. Phosphatidylglycerol synthase (n-C12:0), EC 2.7.8.5
   CDP-1,2-didodecanoylglycerol + Glycerol 3-phosphate -> CMP + H+ + Phosphatidylglycerophosphate (didodecanoyl, n-C12:0)  (cytosol)
   Genes: YH_bin_36_GM001999 or YH_bin_36_GM002430

8. Phosphatidylserine syntase (n-C12:0), EC 2.7.8.8
   CDP-1,2-didodecanoylglycerol + L-Serine -> CMP + H+ + Phosphatidylserine (didodecanoyl, n-C12:0)  (cytosol)
   Genes: YH_bin_36_GM000851

9. Phosphatidylserine decarboxylase (n-C12:0), EC 4.1.1.65
   H+ + Phosphatidylserine (didodecanoyl, n-C12:0) -> CO2 + Phosphatidylethanolamine (didodecanoyl, n-C12:0)  (cytosol)
   Genes: YH_bin_36_GM000852 or YH_bin_36_GM000882

10. Diacylglycerol kinase (n-C14:0)
   1,2-Diacyl-sn-glycerol (ditetradecanoyl, n-C14:0) + ATP -> ADP + H+ + 1,2-ditetradecanoyl-sn-glycerol 3-phosphate  (cytosol)

11. CDP-diacylglycerol synthetase (n-C14:0), EC 2.7.7.41
   CTP + H+ + 1,2-ditetradecanoyl-sn-glycerol 3-phosphate -> CDP-1,2-ditetradecanoylglycerol + Diphosphate  (cytosol)
   Genes: YH_bin_36_GM000856 or YH_bin_36_GM002027

12. Phosphatidylglycerol synthase (n-C14:0)
   CDP-1,2-ditetradecanoylglycerol + Glycerol 3-phosphate -> CMP + H+ + Phosphatidylglycerophosphate (ditetradecanoyl, n-C14:0)  (cytosol)
   Genes: YH_bin_36_GM001999 or YH_bin_36_GM002430

13. Diacylglycerol kinase (n-C14:1)
   1,2-Diacyl-sn-glycerol (ditetradec-7-enoyl, n-C14:1) + ATP -> ADP + H+ + 1,2-ditetradec-7-enoyl-sn-glycerol 3-phosphate  (cytosol)

14. CDP-diacylglycerol synthetase (n-C14:1), EC 2.7.7.41
   CTP + H+ + 1,2-ditetradec-7-enoyl-sn-glycerol 3-phosphate -> CDP-1,2-ditetradec-7-enoylglycerol + Diphosphate  (cytosol)
   Genes: YH_bin_36_GM000856

15. Phosphatidylglycerol synthase (n-C14:1)
   CDP-1,2-ditetradec-7-enoylglycerol + Glycerol 3-phosphate -> CMP + H+ + Phosphatidylglycerophosphate (ditetradec-7-enoyl, n-C14:1)  (cytosol)
   Genes: YH_bin_36_GM001999 or YH_bin_36_GM002430

16. Phosphatidylglycerol phosphate phosphatase (n-C14:1)
   H2O + Phosphatidylglycerophosphate (ditetradec-7-enoyl, n-C14:1) -> Phosphatidylglycerol (ditetradec-7-enoyl, n-C14:1) + Phosphate  (cytosol)

17. Phosphatidylserine syntase (n-C14:1)
   CDP-1,2-ditetradec-7-enoylglycerol + L-Serine -> CMP + H+ + Phosphatidylserine (ditetradec-7-enoyl, n-C14:1)  (cytosol)
   Genes: YH_bin_36_GM000851

18. Phosphatidylserine decarboxylase (n-C14:1)
   H+ + Phosphatidylserine (ditetradec-7-enoyl, n-C14:1) -> CO2 + Phosphatidylethanolamine (ditetradec-7-enoyl, n-C14:1)  (cytosol)
   Genes: YH_bin_36_GM000852 or YH_bin_36_GM000882

19. Diacylglycerol kinase (n-C16:0), EC 2.7.1.107
   1,2-Diacyl-sn-glycerol (dihexadecanoyl, n-C16:0) + ATP -> ADP + H+ + 1,2-dihexadecanoyl-sn-glycerol 3-phosphate  (cytosol)

20. CDP-diacylglycerol synthetase (n-C16:0), EC 2.7.7.41
   CTP + H+ + 1,2-dihexadecanoyl-sn-glycerol 3-phosphate -> CDP-1,2-dihexadecanoylglycerol + Diphosphate  (cytosol)
   Genes: YH_bin_36_GM000856 or YH_bin_36_GM002027

21. Phosphatidylglycerol synthase (n-C16:0), EC 2.7.8.5
   CDP-1,2-dihexadecanoylglycerol + Glycerol 3-phosphate -> CMP + H+ + Phosphatidylglycerophosphate (dihexadecanoyl, n-C16:0)  (cytosol)
   Genes: YH_bin_36_GM001999 or YH_bin_36_GM002430

22. Phosphatidylglycerol phosphate phosphatase (n-C16:0), EC 3.1.3.27
   H2O + Phosphatidylglycerophosphate (dihexadecanoyl, n-C16:0) -> Phosphatidylglycerol (dihexadecanoyl, n-C16:0) + Phosphate  (cytosol)

23. Diacylglycerol kinase (n-C16:1)
   1,2-Diacyl-sn-glycerol (dihexadec-9-enoyl, n-C16:1) + ATP -> ADP + H+ + 1,2-dihexadec-9-enoyl-sn-glycerol 3-phosphate  (cytosol)

24. CDP-diacylglycerol synthetase (n-C16:1), EC 2.7.7.41
   CTP + H+ + 1,2-dihexadec-9-enoyl-sn-glycerol 3-phosphate -> CDP-1,2-dihexadec-9-enoylglycerol + Diphosphate  (cytosol)
   Genes: YH_bin_36_GM000856 or YH_bin_36_GM002027

25. Phosphatidylglycerol synthase (n-C16:1), EC 2.7.8.5
   CDP-1,2-dihexadec-9-enoylglycerol + Glycerol 3-phosphate -> CMP + H+ + Phosphatidylglycerophosphate (dihexadec-9-enoyl, n-C16:1)  (cytosol)
   Genes: YH_bin_36_GM001999 or YH_bin_36_GM002430

26. Phosphatidylserine syntase (n-C16:1), EC 2.7.8.8
   CDP-1,2-dihexadec-9-enoylglycerol + L-Serine -> CMP + H+ + Phosphatidylserine (dihexadec-9-enoyl, n-C16:1)  (cytosol)
   Genes: YH_bin_36_GM000851

27. Phosphatidylserine decarboxylase (n-C16:1), EC 4.1.1.65
   H+ + Phosphatidylserine (dihexadec-9-enoyl, n-C16:1) -> CO2 + Phosphatidylethanolamine (dihexadec-9enoyl, n-C16:1)  (cytosol)
   Genes: YH_bin_36_GM000852 or YH_bin_36_GM000882

28. Diacylglycerol kinase (n-C18:0)
   1,2-Diacyl-sn-glycerol (dioctadecanoyl, n-C18:0) + ATP -> ADP + H+ + 1,2-dioctadecanoyl-sn-glycerol 3-phosphate  (cytosol)

29. CDP-diacylglycerol synthetase (n-C18:0), EC 2.7.7.41
   CTP + H+ + 1,2-dioctadecanoyl-sn-glycerol 3-phosphate -> CDP-1,2-dioctadecanoylglycerol + Diphosphate  (cytosol)
   Genes: YH_bin_36_GM000856 or YH_bin_36_GM002027

30. Phosphatidylglycerol synthase (n-C18:0), EC 2.7.8.5
   CDP-1,2-dioctadecanoylglycerol + Glycerol 3-phosphate -> CMP + H+ + Phosphatidylglycerophosphate (dioctadecanoyl, n-C18:0)  (cytosol)
   Genes: YH_bin_36_GM001999 or YH_bin_36_GM002430

31. Glycerol 3 phosphate dehydrogenase  NAD, EC 1.1.1.8, 1.1.1.94
   Dihydroxyacetone phosphate + H+ + NADH <-> Glycerol 3-phosphate + NAD+  (cytosol)
   Genes: YH_bin_36_GM001887 or YH_bin_36_GM001980

32. Glycerol-3-phosphate acyltransferase (C12:0), EC 2.3.1.15
   Dodecanoyl-ACP (n-C12:0ACP) + Glycerol 3-phosphate -> 1-dodecanoyl-sn-glycerol 3-phosphate + Acyl carrier protein  (cytosol)

33. 1-tetradecanoyl-sn-glycerol 3-phosphate O-acyltransferase (n-C12:0), EC 2.3.1.51
   1-dodecanoyl-sn-glycerol 3-phosphate + Dodecanoyl-ACP (n-C12:0ACP) -> Acyl carrier protein + 1,2-didodecanoyl-sn-glycerol 3-phosphate  (cytosol)
   Genes: YH_bin_36_GM002253

34. Glycerol-3-phosphate acyltransferase (C14:1), EC 2.3.1.15
   Glycerol 3-phosphate + Cis-tetradec-7-enoyl-[acyl-carrier protein] (n-C14:1) -> 1-tetradec-7-enoyl-sn-glycerol 3-phosphate + Acyl carrier protein  (cytosol)

35. 1-tetradec-7-enoyl-sn-glycerol 3-phosphate O-acyltransferase (n-C14:1), EC 2.3.1.51
   1-tetradec-7-enoyl-sn-glycerol 3-phosphate + Cis-tetradec-7-enoyl-[acyl-carrier protein] (n-C14:1) -> Acyl carrier protein + 1,2-ditetradec-7-enoyl-sn-glycerol 3-phosphate  (cytosol)
   Genes: YH_bin_36_GM002253

36. Glycerol-3-phosphate acyltransferase (C16:1), EC 2.3.1.15
   Glycerol 3-phosphate + Cis-hexadec-9-enoyl-[acyl-carrier protein] (n-C16:1) -> 1-hexadec-9-enoyl-sn-glycerol 3-phosphate + Acyl carrier protein  (cytosol)

37. 1-hexadec-7-enoyl-sn-glycerol 3-phosphate O-acyltransferase (n-C16:1), EC 2.3.1.51
   1-hexadec-9-enoyl-sn-glycerol 3-phosphate + Cis-hexadec-9-enoyl-[acyl-carrier protein] (n-C16:1) -> Acyl carrier protein + 1,2-dihexadec-9-enoyl-sn-glycerol 3-phosphate  (cytosol)
   Genes: YH_bin_36_GM002253

38. Lysophospholipase L2 (2-acylglycerophosphoethanolamine, n-C12:0)
   2-Acyl-sn-glycero-3-phosphoethanolamine (n-C12:0) + H2O -> Dodecanoate (n-C12:0) + Sn-Glycero-3-phosphoethanolamine + H+  (cytosol)

39. 2-acyl-glycerophospho-glycerol acyltransferase (n-C12:0)
   2-Acyl-sn-glycero-3-phosphoglycerol (n-C12:0) + ATP + Dodecanoate (n-C12:0) -> AMP + Phosphatidylglycerol (didodecanoyl, n-C12:0) + Diphosphate  (cytosol)

40. Glycerophosphodiester phosphodiesterase (Glycerophosphoethanolamine), EC 3.1.4.2, 3.1.4.46
   Sn-Glycero-3-phosphoethanolamine + H2O -> Ethanolamine + Glycerol 3-phosphate + H+  (cytosol)

41. Lysophospholipase L2 (2-acylglycerophosphoethanolamine, n-C16:1)
   2-Acyl-sn-glycero-3-phosphoethanolamine (n-C16:1) + H2O -> Sn-Glycero-3-phosphoethanolamine + H+ + Hexadecenoate (n-C16:1)  (cytosol)

42. Lysophospholipase L2 (2-acylglycerophosphoglycerol, n-C16:1)
   2-Acyl-sn-glycero-3-phosphoglycerol (n-C16:1) + H2O -> Glycerophosphoglycerol + H+ + Hexadecenoate (n-C16:1)  (cytosol)

43. Glycerophosphodiester phosphodiesterase (Glycerophosphoglycerol), EC 3.1.4.46
   Glycerophosphoglycerol + H2O -> Glycerol 3-phosphate + Glycerol + H+  (cytosol)

44. Phosphatidate phosphatase (periplasmic, n-C16:1)
   H2O + 1,2-dihexadec-9-enoyl-sn-glycerol 3-phosphate -> 1,2-Diacyl-sn-glycerol (dihexadec-9-enoyl, n-C16:1) + Phosphate  (periplasm)

45. Phosphatidylglycerol phosphate phosphatase (periplasm, n-C14:0), EC 3.1.3.27
   H2O + Phosphatidylglycerophosphate (didodecanoyl, n-C12:0) -> Phosphatidylglycerol (didodecanoyl, n-C12:0) + Phosphate  (periplasm)

46. Cardiolipin synthase (periplasmic, n-C12:0)
   2 Phosphatidylglycerol (didodecanoyl, n-C12:0) <-> Cardiolipin (tetradodecanoyl, n-C12:0) + Glycerol  (periplasm)

47. Cardiolipin hydrolase (periplasm, n-C12:0)
   Cardiolipin (tetradodecanoyl, n-C12:0) + H2O -> H+ + 1,2-didodecanoyl-sn-glycerol 3-phosphate + Phosphatidylglycerol (didodecanoyl, n-C12:0)  (periplasm)

48. Phosphatidate phosphatase (periplasmic, n-C12:0)
   H2O + 1,2-didodecanoyl-sn-glycerol 3-phosphate -> 1,2-Diacyl-sn-glycerol (didodecanoyl, n-C12:0) + Phosphate  (periplasm)

49. Phospholipase A1 (phosphatidylglycerol, n-C12:0) (periplasm)
   H2O + Phosphatidylglycerol (didodecanoyl, n-C12:0) -> 2-Acyl-sn-glycero-3-phosphoglycerol (n-C12:0) + Dodecanoate (n-C12:0) + H+  (periplasm)

50. Cardiolipin synthase (periplasmic, n-C14:0)
   2 Phosphatidylglycerol (ditetradecanoyl, n-C14:0) <-> Cardiolipin (tetratetradecanoyl, n-C14:0) + Glycerol  (periplasm)

51. Cardiolipin hydrolase (periplasm, n-C14:0)
   Cardiolipin (tetratetradecanoyl, n-C14:0) + H2O -> H+ + 1,2-ditetradecanoyl-sn-glycerol 3-phosphate + Phosphatidylglycerol (ditetradecanoyl, n-C14:0)  (periplasm)

52. Phosphatidate phosphatase (periplasmic, n-C14:0)
   H2O + 1,2-ditetradecanoyl-sn-glycerol 3-phosphate -> 1,2-Diacyl-sn-glycerol (ditetradecanoyl, n-C14:0) + Phosphate  (periplasm)

53. Phospholipase A1 (phosphatidylglycerol, n-C14:0) (periplasm)
   H2O + Phosphatidylglycerol (ditetradecanoyl, n-C14:0) -> 2-Acyl-sn-glycero-3-phosphoglycerol (n-C14:0) + H+ + Tetradecanoate (n-C14:0)  (periplasm)

54. Cardiolipin synthase (periplasmic, n-C14:1)
   2 Phosphatidylglycerol (ditetradec-7-enoyl, n-C14:1) <-> Cardiolipin (tetratetradec-7-enoyl, n-C14:1) + Glycerol  (periplasm)

55. Cardiolipin hydrolase (periplasm, n-C14:1)
   Cardiolipin (tetratetradec-7-enoyl, n-C14:1) + H2O -> H+ + 1,2-ditetradec-7-enoyl-sn-glycerol 3-phosphate + Phosphatidylglycerol (ditetradec-7-enoyl, n-C14:1)  (periplasm)

56. Phosphatidate phosphatase (periplasmic, n-C14:1)
   H2O + 1,2-ditetradec-7-enoyl-sn-glycerol 3-phosphate -> 1,2-Diacyl-sn-glycerol (ditetradec-7-enoyl, n-C14:1) + Phosphate  (periplasm)

57. Cardiolipin synthase (periplasmic, n-C16:0)
   2 Phosphatidylglycerol (dihexadecanoyl, n-C16:0) <-> Cardiolipin (tetrahexadecanoyl, n-C16:0) + Glycerol  (periplasm)

58. Cardiolipin hydrolase (periplasm, n-C16:0)
   Cardiolipin (tetrahexadecanoyl, n-C16:0) + H2O -> H+ + 1,2-dihexadecanoyl-sn-glycerol 3-phosphate + Phosphatidylglycerol (dihexadecanoyl, n-C16:0)  (periplasm)

59. Phosphatidate phosphatase (periplasmic, n-C16:0), EC 3.1.3.4
   H2O + 1,2-dihexadecanoyl-sn-glycerol 3-phosphate -> 1,2-Diacyl-sn-glycerol (dihexadecanoyl, n-C16:0) + Phosphate  (periplasm)

60. Cardiolipin synthase (periplasmic, n-C18:0)
   2 Phosphatidylglycerol (dioctadecanoyl, n-C18:0) <-> Cardiolipin (tetraoctadecanoyl, n-C18:0) + Glycerol  (periplasm)

61. Cardiolipin hydrolase (periplasm, n-C18:0)
   Cardiolipin (tetraoctadecanoyl, n-C18:0) + H2O -> H+ + 1,2-dioctadecanoyl-sn-glycerol 3-phosphate + Phosphatidylglycerol (dioctadecanoyl, n-C18:0)  (periplasm)

62. Phosphatidate phosphatase (periplasmic, n-C18:0)
   H2O + 1,2-dioctadecanoyl-sn-glycerol 3-phosphate -> 1,2-Diacyl-sn-glycerol (dioctadecanoyl, n-C18:0) + Phosphate  (periplasm)

63. Phospholipase A1 (phosphatidylglycerol, n-C18:0) (periplasm)
   H2O + Phosphatidylglycerol (dioctadecanoyl, n-C18:0) -> 2-Acyl-sn-glycero-3-phosphoglycerol (n-C18:0) + H+ + Octadecanoate (n-C18:0)  (periplasm)

64. Phosphatidylglycerol phosphate phosphatase (periplasm, n-C14:0)
   H2O + Phosphatidylglycerophosphate (ditetradecanoyl, n-C14:0) -> Phosphatidylglycerol (ditetradecanoyl, n-C14:0) + Phosphate  (periplasm)

65. Phosphatidylglycerol phosphate phosphatase (periplasm, n-C14:1)
   H2O + Phosphatidylglycerophosphate (ditetradec-7-enoyl, n-C14:1) -> Phosphatidylglycerol (ditetradec-7-enoyl, n-C14:1) + Phosphate  (periplasm)

66. Phosphatidylglycerol phosphate phosphatase (periplasm, n-C16:0), EC 3.1.3.27
   H2O + Phosphatidylglycerophosphate (dihexadecanoyl, n-C16:0) -> Phosphatidylglycerol (dihexadecanoyl, n-C16:0) + Phosphate  (periplasm)

67. Phosphatidylglycerol phosphate phosphatase (periplasm, n-C16:1), EC 3.1.3.27
   H2O + Phosphatidylglycerophosphate (dihexadec-9-enoyl, n-C16:1) -> Phosphatidylglycerol (dihexadec-9-enoyl, n-C16:1) + Phosphate  (periplasm)

68. Phospholipase A1 (phosphatidylglycerol, n-C16:1) (periplasm)
   H2O + Phosphatidylglycerol (dihexadec-9-enoyl, n-C16:1) -> 2-Acyl-sn-glycero-3-phosphoglycerol (n-C16:1) + H+ + Hexadecenoate (n-C16:1)  (periplasm)

69. Phosphatidylglycerol phosphate phosphatase (periplasm, n-C18:0), EC 3.1.3.27
   H2O + Phosphatidylglycerophosphate (dioctadecanoyl, n-C18:0) -> Phosphatidylglycerol (dioctadecanoyl, n-C18:0) + Phosphate  (periplasm)

70. Phospholipase A1 (phosphatidylethanolamine, n-C12:0) (periplasm)
   H2O + Phosphatidylethanolamine (didodecanoyl, n-C12:0) -> 2-Acyl-sn-glycero-3-phosphoethanolamine (n-C12:0) + Dodecanoate (n-C12:0) + H+  (periplasm)

71. Phospholipase A1 (phosphatidylethanolamine, n-C16:1) (periplasm)
   H2O + Phosphatidylethanolamine (dihexadec-9enoyl, n-C16:1) -> 2-Acyl-sn-glycero-3-phosphoethanolamine (n-C16:1) + H+ + Hexadecenoate (n-C16:1)  (periplasm)

72. Phospholipase A1 (phosphatidylglycerol, n-C18:1) (periplasm)
   H2O + Phosphatidylglycerol (dioctadec-11-enoyl, n-C18:1) -> 2-Acyl-sn-glycero-3-phosphoglycerol (n-C18:1) + H+ + Octadecenoate (n-C18:1)  (periplasm)

73. Phospholipase A2 (phosphatidylethanolamine, n-C14:1) (periplasm)
   H2O + Phosphatidylethanolamine (ditetradec-7-enoyl, n-C14:1) -> 1-Acyl-sn-glycero-3-phosphoethanolamine (n-C14:1) + H+ + Tetradecenoate (n-C14:1)  (periplasm)

74. Lysophospholipase L1 (2-acylglycerophosphoethanolamine, n-C14:1) (periplasm)
   1-Acyl-sn-glycero-3-phosphoethanolamine (n-C14:1) + H2O -> Sn-Glycero-3-phosphoethanolamine + H+ + Tetradecenoate (n-C14:1)  (periplasm)

Genes: YH_bin_36_GM002253, YH_bin_36_GM000856, YH_bin_36_GM002027, YH_bin_36_GM001887, YH_bin_36_GM001980, YH_bin_36_GM001999, YH_bin_36_GM002430, YH_bin_36_GM000852, YH_bin_36_GM000882, YH_bin_36_GM000851

Subsystem: Glycerophospholipid metabolism